Tyrosine metabolism in Homo sapiens
Subsystem of blankName (saracardoso/Metabolic_Models), a genome-scale metabolic model of Homo sapiens. It holds 53 reactions and 40 genes.

reaction | equation | compartment | EC | gene rule | PMID
MAR04681 | H+ + phenylalanine => CO2 + phenethylamine | cytosol | 4.1.1.28 | DDC | - Closed in the default model.
MAR04682 | H2O + O2 + phenethylamine => H+ + H2O2 + NH3 + phenylacetaldehyde | cytosol | 1.4.3.4, 1.4.3.21 | AOC1 or MAOB or AOC3 or AOC2 or MAOA | - Closed in the default model.
MAR04683 | H2O + NAD+ + phenylacetaldehyde => 2 H+ + NADH + phenylacetate | cytosol | 1.2.1.5, 1.2.1.39 | ALDH3B1 or ALDH3A1 or ALDH3B2 or ALDH1A3 | 15230339 Closed in the default model.
MAR04686 | 2 H+ + NADPH + phenylacetate => H2O + NADP+ + phenylacetaldehyde | cytosol | 1.2.1.5 | ALDH3B1 or ALDH3A1 or ALDH3B2 or ALDH1A3 | 17379813, 18621017 Closed in the default model.
MAR11224: Formation of Tyraminium | H+ + NADPH + O2 + phenethylamine => H2O + NADP+ + tyramine | cytosol | - | - | 23683503 Closed in the default model.
MAR08535 | PAPS + tyramine => H+ + PAP + tyramine-O-sulfate | cytosol | 2.8.2.1 | SULT1A1 or SULT1A2 or SULT1A4 or SULT1A3 | - Closed in the default model.
MAR11225: Formation of Dopamine | H+ + NADPH + O2 + tyramine => dopamine + H2O + NADP+ | cytosol | - | - | 23683503 Closed in the default model.
MAR07689 | dopamine + PAPS => dopamine-3-O-sulfate + H+ + PAP | cytosol | 2.8.2.1 | SULT1A1 or SULT1A2 or SULT1A4 or SULT1A3 | -
MAR12001: Dopamine 4-O-Sulfotransferase | dopamine + PAPS => H+ + PAP + Dopamine 4-O-Sulphate | cytosol | 2.8.2.1 | SULT1A1 or SULT1A3 | 23683503
MAR12002: Dopamine 4-O-Glucuronidation | dopamine + UDP-glucuronate => H+ + UDP + Dopamine-4-O-Glucuronide | cytosol | 2.4.1.17 | (CHPF and CHSY1) or CSGALNACT1 or CSGALNACT2 or CHSY3 | 19116261 Closed in the default model.
MAR12003: Dopamine 3-O-Glucuronidation | dopamine + UDP-glucuronate => H+ + UDP + Dopamine-3-O-Glucuronide | cytosol | 2.4.1.17 | (CHPF and CHSY1) or CSGALNACT1 or CSGALNACT2 or CHSY3 | 23683503 Closed in the default model.
MAR12004: Tyrosinase: Dopamine Oxidation | 2 dopamine + O2 => 2 dopamine-O-quinone + 2 H2O | cytosol | 1.14.18.1 | TYR | 10563835 Closed in the default model.
MAR12018: Dopamine-O-Quinone Cysteine Addition | cysteine + dopamine-O-quinone => 5-S-Cysteinyldopamine | cytosol | - | - | 9952424 Closed in the default model.
MAR04702 | homogentisate + NADPH + O2 => CO2 + gentisate aldehyde + H2O + NADP+ | cytosol | 4.1.1.- | - | -
MAR04703 | gentisate aldehyde + H2O + NAD+ => 2,5-dihydroxybenzoate + 2 H+ + NADH | cytosol | 1.2.1.29 | AOX1 | 11569919, 16143537 Closed in the default model.
MAR04704 | gentisate aldehyde + H2O + O2 => 2,5-dihydroxybenzoate + H+ + H2O2 | cytosol | 1.2.3.1 | AOX1 | 11569919, 16143537
MAR07701 | H+ + NADPH + O2 => H2O2 + NADP+ | cytosol | 1.11.1.-, 1.6.3.1 | DUOX1 or DUOX2 | - Closed in the default model.
MAR08094 | noradrenaline + PAPS => H+ + norepinephrine sulfate + PAP | cytosol | - | SULT1A3 | -
MAR08529 | H2O + methylamine + O2 => formaldehyde + H+ + H2O2 + NH3 | cytosol | 1.4.3.6, 1.4.3.21, 1.4.3.22 | AOC1 or AOC3 or AOC2 | - Closed in the default model.
MAR03935 | formaldehyde + GSH <=> hydroxymethylglutathione | cytosol | 4.4.1.22 | HMGCL | -
MAR08530 | formaldehyde + GSH + NAD+ => formylglutathione + H+ + NADH | cytosol | 1.1.1.1 | ADHFE1 or ADH6 or ADH1A or ADH7 or ADH1B or ADH5 or ADH4 or ADH1C | - Closed in the default model.
MAR08534 | PAPS + triiodothyronine => 3,5,3-triiodothyronine-4-sulfate + H+ + PAP | cytosol | 2.8.2.1 | SULT1A1 or SULT1A2 or SULT1A4 or SULT1A3 | - Closed in the default model.
MAR08537 | O2 + tetrahydrobiopterin + tyrosine => 4alpha-hydroxytetrahydrobiopterin + L-dopa | cytosol | 1.14.16.2 | TH | - Closed in the default model.
MAR08542 | 2 L-dopa + O2 => 2 H2O + 2 L-dopaquinone | cytosol | 1.14.18.1 | TYR | - Closed in the default model.
MAR08541 | O2 + 2 tyrosine => 2 L-dopa | cytosol | 1.14.18.1 | TYR | - Closed in the default model.
MAR01515: Methylamine Oxidase | H2O + methylamine + O2 => formaldehyde + H2O2 + NH4+ | cytosol | 1.4.3.6 | AOC1 or AOC3 or AOC2 | 11136547, 14715500, 9131641 Closed in the default model.
MAR11458: Acetylation of Tyrosine | acetyl-CoA + tyrosine => CoA + H+ + N-Acetyl-Tyrosine | mitochondria | 2.3.1.1 | - | 7705801, 2507878, 11005799 Closed in the default model.
MAR11462: Alternative Route for Formation of Succinylacetone, from Fumarylacetoacetate | fumarylacetoacetate + H+ + NADH => NAD+ + Succinyl-Acetoacetate | cytosol | - | - | 270706, 8790725, 12052898, 16448836, 7246125, 8776026
MAR11464: Alternative Route for Formation of Succinylacetone, from Succinyl-Acetoacetate | H+ + Succinyl-Acetoacetate => CO2 + Succinylacetone | cytosol | - | - | 270706, 8790725, 12052898, 16448836, 7246125, 8776026
MAR11463: Alternative Route for Formation of Succinylacetone, from Maleylacetoacetate | 4-maleylacetoacetate + H+ + NADH => NAD+ + Succinyl-Acetoacetate | cytosol | - | - | 270706, 8790725, 12052898, 16448836, 7246125, 8776026 Closed in the default model.
MAR11467: Formation of Vanilpyruvic Acid from Vanilalanine | 3-O-methyldopa + AKG => glutamate + Vanilpyruvic Acid | cytosol | 2.6.1.2 | GPT2 or GPT | - Closed in the default model.
MAR11468: Formation of Vanil-Lactate | H+ + NADH + Vanilpyruvic Acid => NAD+ + Vanil-Lactate | cytosol | - | - | - Closed in the default model.
MAR11470: Acetylation of 3-Methoxy-Tyrosine | acetyl-CoA + 3-O-methyldopa => CoA + H+ + N-Acetylvanilalanine | mitochondria | - | - | - Closed in the default model.
MAR12005: 3, 4-Dihydroxyphenylethanol:NADP+ Reductase | 3,4-dihydroxyphenylacetaldehyde + H+ + NADPH => NADP+ + 3,4-Dihydroxyphenylethanol | cytosol | 1.1.1.2 | AKR1A1 | 10797558
MAR12014: Gamma-Glutamyltransferase | H2O + 5-S-glutathionyl-L-dopa => glutamate + 5-S-Cysteinylglycine Dopa | extracellular | 2.3.2.2 | GGT5 | 9195564 Closed in the default model.
MAR12015: Cysteinylglycine Dipeptidase | H2O + 5-S-Cysteinylglycine Dopa => glycine + 5-S-cysteinyldopa | extracellular | - | - | 9195564 Closed in the default model.
MAR04685 | H2O + NAD+ + phenylacetaldehyde => 2 H+ + NADH + phenylacetate | mitochondria | 1.2.1.5, 1.2.1.39 | ALDH3B1 or ALDH3A1 or ALDH3B2 or ALDH1A3 | 15230339 Closed in the default model.
MAR04687 | 2 H+ + NADPH + phenylacetate => H2O + NADP+ + phenylacetaldehyde | mitochondria | 1.2.1.5 | ALDH3B1 or ALDH3A1 or ALDH3B2 or ALDH1A3 | 17379813, 18621017 Closed in the default model.
MAR06988 | 2 H+ + H2O2 + 2 iodide => 2 H2O + iodine | cytosol | 1.11.1.8 | TPO | -
MAR08543 | 3-iodo-L-tyrosine + iodine => 3,5-diiodo-L-tyrosine + H+ + iodide | cytosol | 1.11.1.8 | TPO | -
MAR08544 | iodine + tyrosine => 3-iodo-L-tyrosine + H+ + iodide | cytosol | 1.11.1.8 | TPO | -
MAR08533 | 2 2-carboxy-2,3-dihydro-5,6-dihydroxyindole + O2 => 2 H2O + 2 L-dopachrome | cytosol | 1.14.18.1 | TYR | - Closed in the default model.
MAR09733 | H+ + L-dopachrome => CO2 + 5,6-dihydroxyindole | cytosol | - | - | - Closed in the default model.
MAR09734 | O2 + 2 5,6-dihydroxyindole => 2 H2O + 2 indole-5,6-quinone | cytosol | 1.14.18.1 | TYR | - Closed in the default model.
MAR08540 | 5,6-dihydroxyindole-2-carboxylate + O2 + indole-5,6-quinone => H2O + eumelanin | cytosol | - | - | - Closed in the default model.
MAR03599: RE3198C | H+ + L-dopachrome + NADH => 2-carboxy-2,3-dihydro-5,6-dihydroxyindole + NAD+ | cytosol | - | - | 11744399 Closed in the default model.
MAR12012: L-Dopachrome Decarboxylation | H+ + L-dopachrome => CO2 + dopaminochrome | cytosol | - | - | 23683503 Closed in the default model.
MAR12022: 2, 3-Dihydro-1H-Indole-5, 6-Dione Tautomerization | 2,3-Dihydro-1H-Indole-5,6-Dione <=> dopaminochrome | cytosol | - | - | -
MAR12024: Tyrosinase: 5, 6-Dihydroxyindole Oxygen Oxidoreductase | 2 dopaminochrome + O2 => 2 H2O + 2 indole-5,6-quinone | cytosol | 1.14.18.1 | TYR | 24548101 Closed in the default model.
MAR12019: Leukoaminochrome Autoxidation | leukoaminochrome + O2 => H2O2 + 2,3-Dihydro-1H-Indole-5,6-Dione | cytosol | - | - | 22966478
MAR12020: Dt-Diaphorase: NADP Quinone Oxireductase | H+ + NADPH + 2,3-Dihydro-1H-Indole-5,6-Dione => leukoaminochrome + NADP+ | cytosol | - | NQO1 | 22966478
MAR12021: Dt-Diaphorase: NAD Quinone Oxireductase | H+ + NADH + 2,3-Dihydro-1H-Indole-5,6-Dione => leukoaminochrome + NAD+ | cytosol | - | NQO1 | 22966478
MAR12023: 2, 3-Dihydro-1H-Indole-5, 6-Dione Glutathione Conjugation | GSH + 2,3-Dihydro-1H-Indole-5,6-Dione => 4-S-Glutathionyl-5,6-Dihydroxyindoline | cytosol | 2.5.1.18 | GSTM2 | 24548101 Closed in the default model.

Genes: HMGCL, DDC, AOC1, MAOB, AOC3, AOC2, MAOA, ALDH3B1, ALDH3A1, ALDH3B2, ALDH1A3, AOX1, TPO, SULT1A1, SULT1A2, SULT1A4, SULT1A3, DUOX1, DUOX2, ADHFE1, ADH6, ADH1A, ADH7, ADH1B, ADH5, ADH4, ADH1C, TYR, TH, GPT2, GPT, CHPF, CHSY1, CSGALNACT1, CSGALNACT2, CHSY3, AKR1A1, GGT5, NQO1, GSTM2